65058.66 (emmamglass/PATHGENN): Drug metabolism - other enzymes
Organism: Corynebacterium ulcerans
9 reactions and 12 genes.
The model file names no subsystems; reactions are grouped by the subsystem or pathway that their identifiers have in BiGG, VMH, KEGG or MetaCyc, so a group may be only a fragment of its pathway.
Gene identifiers with a prefix, such as dva:DAD186_15460, appear to be sequence matches in KEGG and can belong to other species.

- 5-Fluorouridine + ATP <-> 5-Fluorouridine monophosphate + ADP + H+ in the cytosol. ATP:5-fluorouridine 5'-phosphotransferase (EC 2.7.1.48), encoded by dva:DAD186_15460.
- 5'-Deoxy-5-fluorocytidine + H2O + H+ <-> Doxifluridine + NH3 in the cytosol. 5'-deoxy-5-fluorocytidine aminohydrolase (EC 3.5.4.5), encoded by dau:Daud_2046 or cul:CULC22_02225.
- 5-FU + 5-Deoxyribose-1-phosphate -> Phosphate + Doxifluridine in the cytosol. 5'-deoxy-5-fluorouridine:phosphate deoxy-alpha-D-ribosyltransferase (EC 2.4.2.4), encoded by cun:Cul210932_2202.
- deoxyribose-1-phosphate + 5-FU -> Floxuridine + Phosphate in the cytosol. 5-fluorodeoxyuridine:phosphate deoxy-alpha-D-ribosyltransferase (EC 2.4.2.4), encoded by cun:Cul210932_2202.
- 6-Methylmercaptopurine + PRPP <-> 6-Methylthioinosine-5'-monophosphate + PPi + H+ in the cytosol. 6-Methylthiopurine 5'-Monophosphate Ribonucleotide:Diphosphate Phospho-D-Ribosyltransferase (EC 2.4.2.8), encoded by cue:CULC0102_2015.
- Mercaptopurine + PRPP <-> 6-Thioinosine 5'-monophosphate + PPi + H+ in the cytosol. 6-Thioinosine 5'-Monophosphate:Diphosphate Phospho-D-Ribosyltransferase (EC 2.4.2.8), encoded by cue:CULC0102_2015.
- NAD + 6-Thioinosine 5'-monophosphate + H2O <-> 6-Thioxanthine 5'-monophosphate + NADH + H+ in the cytosol. 6-thioinosine 5'-monophosphate:NAD+ oxidoreductase (EC 1.1.1.205), encoded by cuc:CULC809_00471 or ipi:CEW91_09745 or cul:CULC22_00477 or cau:Caur_0616 or cul:CULC22_01572.
- H2O + ATP + L-Glutamine + 6-Thioxanthine 5'-monophosphate <-> 6-Thioguanosine monophosphate + PPi + AMP + L-Glutamate + 3 H+ in the cytosol. 6-Thioxanthine 5'-Monophosphate:L-Glutamine Amido-Ligase (Amp-Forming) (EC 6.3.5.2), encoded by cuc:CULC809_00474 or cul:CULC22_01152.
- Thioguanine + PRPP <-> PPi + H+ + 6-Thioguanosine monophosphate in the cytosol. 6-Thioguanosine Monophosphate:Diphosphate Phospho-D-Ribosyltransferase (EC 2.4.2.8), encoded by cue:CULC0102_2015.

Genes: cuc:CULC809_00471, ipi:CEW91_09745, cul:CULC22_00477, cau:Caur_0616, cul:CULC22_01572, cuc:CULC809_00474, cul:CULC22_01152, dva:DAD186_15460, dau:Daud_2046, cul:CULC22_02225, cun:Cul210932_2202, cue:CULC0102_2015